One subsystem of AGORA2 Salmonella enterica subsp enterica serovar Agona str 67 H 09, a genome-scale metabolic model of Salmonella enterica subsp enterica serovar Agona str 67 H 09, version 2.01: 20 reactions and 29 genes.

1. 3, 4-Dihydroxyphenylethyleneglycol:NAD+ Oxidoreductase, EC 1.1.1.1
   3,4-Dihydroxymandelaldehyde + H+ + NADH ⇌ 3,4-Dihydroxyphenylethyleneglycol + NAD+  (cytosol)
   Genes: WP_000864936.1 or SA67_RS25885 or WP_000152567.1 or SA67_RS18960 or SA67_RS18045

2. 3-Hydroxyphenylacetate,NADH:oxygen oxidoreductase (3-hydroxylating), EC 1.14.13.3
   3-Hydroxyphenylacetate + H+ + NADH + O2 → (3,4-dihydroxyphenyl)acetate + H2O + NAD+  (cytosol)
   Genes: SA67_RS21545

3. 3,4-dihydroxyphenylacetate 2,3-dioxygenase, EC 1.13.11.15
   (3,4-dihydroxyphenyl)acetate + O2 → 5-Carboxymethyl-2-hydroxymuconate semialdehyde + H+  (cytosol)
   Genes: (SA67_RS21565 or WP_000516978.1) or (WP_000516978.1 or SA67_RS21565)

4. 4 carboxy 2 hydroxymuconate 6 semialdehyde dehydrogenase, EC 1.1.1.312
   5-Carboxymethyl-2-hydroxymuconate semialdehyde + H2O + NAD+ → 5-Carboxymethyl-2-hydroxymuconate + 2 H+ + NADH  (cytosol)
   Genes: SA67_RS21560 or WP_000723524.1

5. 5 carboxymethyl 2 hydroxymuconate delta isomerase, EC 5.3.3.10
   5-Carboxymethyl-2-hydroxymuconate ⇌ 5-Carboxy-2-oxohept-3-enedioate  (cytosol)
   Genes: SA67_RS21570

6. 5 carboxy 2 oxohept 3 enedioate decarboxylation, EC 4.1.1.68
   5-Carboxy-2-oxohept-3-enedioate + H+ → 2-Hydroxyhepta-2-4-dienedioate + CO2  (cytosol)
   Genes: SA67_RS21555

7. 2-hydroxyhepta-2,4-diene-1,7-dioate isomerase, EC 4.1.1.68
   2-Hydroxyhepta-2-4-dienedioate ⇌ 2-Oxohept-3-ene-1,7-dioate  (cytosol)
   Genes: SA67_RS21555 or WP_000679210.1

8. 2-oxo-hept-3-ene-1,7-dioate hydratase, EC 4.2.1.-
   2-Oxohept-3-ene-1,7-dioate + H2O → 2,4-Dihydroxyhept-2-enedioate  (cytosol)
   Genes: SA67_RS21575 or WP_000884794.1

9. 2,4-dihydroxyhept-2-ene-1,7-dioic acid aldolase, EC 4.1.2.52
   2,4-Dihydroxyhept-2-enedioate → Pyruvate + Succinic semialdehyde  (cytosol)
   Genes: SA67_RS21580

10. Gentisate:oxygen 1,2-oxidoreductase (decyclizing)
   2,5-dihydroxybenzoate + O2 ⇌ H+ + Maleylpyruvate  (cytosol)
   Genes: WP_001289857.1 or SA67_RS22900

11. 3-Maleylpyruvate cis-trans-isomerase
   Maleylpyruvate ⇌ 3-Fumarylpyruvate  (cytosol)
   Genes: WP_000969432.1 or WP_000861341.1

12. Arogenate dehydrogenase (NAD+), EC 1.3.1.43
   L-Arogenate + NAD+ ⇌ CO2 + NADH + L-tyrosine  (cytosol)
   Genes: 1265667.3.82_10_23.peg

13. 2-iminoacetate synthase
   S-Adenosyl-L-methionine + NADPH + L-tyrosine ⇌ 5-Deoxyadenosine + H+ + Iminoglycine + L-methionine + NADP+ + p-Cresol  (cytosol)
   Genes: 1265667.3.4784.peg

14. Tyrosine Transaminase, EC 2.6.1.1, 2.6.1.5, 2.6.1.57, 2.6.1.9
   2-Oxoglutarate + L-tyrosine ⇌ 3-(4-hydroxyphenyl)pyruvate + L-glutamate  (cytosol)
   Genes: 1265667.3.2919_16.peg or 1265667.3.3182_21.peg or 1265667.3.3659_20.peg

15. 4-Hydroxyphenylpyruvate:oxygen oxidoreductase (decarboxylating)
   2 3-(4-hydroxyphenyl)pyruvate + O2 → 2 4-hydroxyphenylacetate + 2 CO2  (cytosol)
   Genes: WP_000815324.1

16. 4-hydroxyphenylacetate,nadh[c]:oxygen oxidoreductase (3-hydroxylating), EC 1.14.13.3
   4-hydroxyphenylacetate + H+ + NADH + O2 → (3,4-dihydroxyphenyl)acetate + H2O + NAD+  (cytosol)
   Genes: SA67_RS21545

17. prephenate dehydrogenase, EC 1.3.1.12
   NAD+ + Prephenate → 3-(4-hydroxyphenyl)pyruvate + CO2 + NADH  (cytosol)
   Genes: 1265667.3.82_10_23.peg

18. PrephenateNADP+ oxidoreductase(decarboxylating), EC 1.3.1.13
   NADP+ + Prephenate → 3-(4-hydroxyphenyl)pyruvate + CO2 + NADPH  (cytosol)
   Genes: SA67_RS07490

19. ATP:[protein]-L-tyrosine O-phosphotransferase (receptor-type)
   ATP + H+ + Protein tyrosine ⇌ Protein Tyrosine Phosphate + ADP  (cytosol)
   Genes: WP_001145339.1

20. Catechol O-Methyltransferase, EC 2.1.1.6
   S-Adenosyl-L-methionine + Tyramine → N-methyltyraminium + S-Adenosyl-L-homocysteine + H+  (cytosol)
   Genes: SA67_RS23665

Genes: 1265667.3.4784.peg, WP_000864936.1, SA67_RS25885, WP_000152567.1, SA67_RS18960, SA67_RS18045, WP_000815324.1, SA67_RS21545, SA67_RS21560, WP_000723524.1, SA67_RS21555, SA67_RS21570, SA67_RS21580, SA67_RS21565, WP_000516978.1, WP_001289857.1, SA67_RS22900, WP_000679210.1, 1265667.3.82_10_23.peg, WP_000969432.1, WP_000861341.1, SA67_RS21575, WP_000884794.1, SA67_RS07490, WP_001145339.1, SA67_RS23665, 1265667.3.2919_16.peg, 1265667.3.3182_21.peg, 1265667.3.3659_20.peg

Subsystem: Tyrosine metabolism